One subsystem of PlantCoreMetabolism v1.3.0 (cropsinsilico/tissue-specific-FBA-models), a genome-scale metabolic model of Zea mays: 5 reactions and 16 genes.

1. BRANCHED-CHAINAMINOTRANSFERVAL-RXN:Branched-chain amino acid aminotransferase, EC 2.6.1.42
   2-KETOGLUTARATE + L-Valine <-> L-Glutamate + 2-KETO-ISOVALERATE  (mitochondrion)
   Genes: Zm00001d029231 or Zm00001d045803

2. BRANCHED-CHAINAMINOTRANSFERVAL-RXN:Branched-chain amino acid aminotransferase, EC 2.6.1.42
   L-Valine + 2-KETOGLUTARATE <-> 2-KETO-ISOVALERATE + L-Glutamate  (plastid)
   Genes: Zm00001d029231 or Zm00001d045803

3. ACETOLACTSYN-RXN:Acetolactate synthase, EC 2.2.1.6
   H+ + 2 Pyruvate -> CARBON-DIOXIDE + 2-ACETO-LACTATE  (plastid)
   Genes: Zm00001d007288 or Zm00001d016572 or Zm00001d051043 or Zm00001d017168 or Zm00001d050567

4. ACETOLACTREDUCTOISOM-RXN:Ketol-acid reductoisomerase, EC 1.1.1.86
   H+ + NADPH + 2-ACETO-LACTATE -> NADP + DIOH_ISOVALERATE  (plastid)
   Genes: Zm00001d039084 or Zm00001d041355 or Zm00001d043628 or Zm00001d044035 or Zm00001d009638 or Zm00001d051310 or Zm00001d034471

5. DIHYDROXYISOVALDEHYDRAT-RXN:Dihydroxy-acid dehydratase, EC 4.2.1.9
   DIOH_ISOVALERATE -> 2-KETO-ISOVALERATE + H2O  (plastid)
   Genes: Zm00001d031929 or Zm00001d049929

Genes: Zm00001d039084, Zm00001d041355, Zm00001d043628, Zm00001d044035, Zm00001d009638, Zm00001d051310, Zm00001d034471, Zm00001d031929, Zm00001d049929, Zm00001d029231, Zm00001d045803, Zm00001d007288, Zm00001d016572, Zm00001d051043, Zm00001d017168, Zm00001d050567

Subsystem: valinebiosynthesis